Pathway: Glycerophospholipid metabolism - Nostoc sp. PCC 7120
KEGG pathway ana00564
Organism: Nostoc sp. PCC 7120 (Prokaryotes > Bacteria > Cyanobacteriota > Nostoc)
Projected from a reference pathway through KEGG orthologs, so not all of it need apply to this organism.
Class: Metabolism > Lipid metabolism

## Reactions
  Phosphatidate => CDP-diacylglycerol. CTP + Phosphatidate <=> Diphosphate + CDP-diacylglycerol (R01799, EC 2.7.7.41). Catalysed by phosphatidate cytidylyltransferase: all3875.
  1,2-Diacyl-sn-glycerol => Phosphatidate. ATP + 1,2-Diacyl-sn-glycerol <=> ADP + Phosphatidate (R02240, EC 2.7.1.107). Catalysed by diacylglycerol kinase (ATP): all0270.
  sn-Glycero-3-phosphocholine => sn-Glycerol 3-phosphate + Choline. sn-Glycero-3-phosphocholine + H2O <=> Choline + sn-Glycerol 3-phosphate (R01030, EC 3.1.4.46). Catalysed by glycerophosphoryl diester phosphodiesterase: all0275, all1051.
  sn-Glycerol 3-phosphate <=> Glycerone phosphate. sn-Glycerol 3-phosphate + NAD+ <=> Glycerone phosphate + NADH + H+ (R00842, EC 1.1.1.94). Catalysed by glycerol-3-phosphate dehydrogenase (NAD(P)+): all1693.
  1-Acyl-sn-glycerol 3-phosphate => Phosphatidate. Phosphatidate + CoA <=> 1-Acyl-sn-glycerol 3-phosphate + Acyl-CoA (R02241, EC 2.3.1.51). Catalysed by 1-acyl-sn-glycerol-3-phosphate acyltransferase: alr0241.
  sn-Glycerol 3-phosphate <=> Glycerone phosphate. sn-Glycerol 3-phosphate + NADP+ <=> Glycerone phosphate + NADPH + H+ (R00844, EC 1.1.1.94). Catalysed by glycerol-3-phosphate dehydrogenase (NAD(P)+): all1693.
  sn-Glycerol 3-phosphate => 1-Acyl-sn-glycerol 3-phosphate. Acyl phosphate + sn-Glycerol 3-phosphate <=> 1-Acyl-sn-glycerol 3-phosphate + Orthophosphate (R12241, EC 2.3.1.275). Catalysed by acyl phosphate:glycerol-3-phosphate acyltransferase: all0492.
  sn-Glycero-3-phosphoethanolamine => Ethanolamine + sn-Glycerol 3-phosphate. sn-Glycero-3-phosphoethanolamine + H2O <=> Ethanolamine + sn-Glycerol 3-phosphate (R01470, EC 3.1.4.46). Catalysed by glycerophosphoryl diester phosphodiesterase: all0275, all1051.
  CDP-diacylglycerol => Phosphatidylglycerophosphate. CDP-diacylglycerol + sn-Glycerol 3-phosphate <=> CMP + Phosphatidylglycerophosphate (R01801, EC 2.7.8.5). Catalysed by CDP-diacylglycerol---glycerol-3-phosphate 3-phosphatidyltransferase: all4063.
  Phosphatidylglycerol => Cardiolipin. 2 Phosphatidylglycerol <=> Cardiolipin + Glycerol (R07390, EC 2.7.8.-). Catalysed by cardiolipin synthase A/B: alr4223.
